# Metabolic pathways - Candidatus Phytoplasma luffae
KEGG pathway pluf01100
Organism: Candidatus Phytoplasma luffae (Prokaryotes > Bacteria > Mycoplasmatota > Phytoplasma)
Derived from the reference map by orthology, which does not show that the pathway is active here.
Class: Pathway map

## Glycolysis, core module involving three-carbon compounds (module M00002, complete in this genome)
Step 1: Glycerone phosphate <=> D-Glyceraldehyde 3-phosphate. D-Glyceraldehyde 3-phosphate <=> Glycerone phosphate (R01015, EC 5.3.1.1). Catalysed by triosephosphate isomerase (TIM): tpiA (LFWB_3460), tpiA (LFWB_4190).
Step 2: D-Glyceraldehyde 3-phosphate <=> 3-Phospho-D-glyceroyl phosphate. D-Glyceraldehyde 3-phosphate + Orthophosphate + NAD+ <=> 3-Phospho-D-glyceroyl phosphate + NADH + H+ (R01061, EC 1.2.1.12). Catalysed by glyceraldehyde 3-phosphate dehydrogenase (phosphorylating): gapA (LFWB_1730).
Step 3: 3-Phospho-D-glyceroyl phosphate <=> 3-Phospho-D-glycerate. ATP + 3-Phospho-D-glycerate <=> ADP + 3-Phospho-D-glyceroyl phosphate (R01512, EC 2.7.2.3). Catalysed by phosphoglycerate kinase: pgk (LFWB_1720).
Step 4: 3-Phospho-D-glycerate <=> 2-Phospho-D-glycerate. 2-Phospho-D-glycerate <=> 3-Phospho-D-glycerate (R01518, EC 5.4.2.12). Catalysed by 2,3-bisphosphoglycerate-independent phosphoglycerate mutase: gpmI (LFWB_6490).
Step 5: 2-Phospho-D-glycerate <=> Phosphoenolpyruvate. 2-Phospho-D-glycerate <=> Phosphoenolpyruvate + H2O (R00658, EC 4.2.1.11). Catalysed by enolase 1/2/3: eno (LFWB_6480).
Step 6: Phosphoenolpyruvate <=> Pyruvate. ATP + Pyruvate <=> ADP + Phosphoenolpyruvate (R00200, EC 2.7.1.40). Catalysed by pyruvate kinase: pyk (LFWB_5980).

## Phosphatidylethanolamine (PE) biosynthesis, PA => PS => PE (module M00093, complete in this genome)
Step 1: Phosphatidate <=> CDP-diacylglycerol. CTP + Phosphatidate <=> Diphosphate + CDP-diacylglycerol (R01799, EC 2.7.7.41). Catalysed by phosphatidate cytidylyltransferase: cdsA (LFWB_5710).
Step 2: CDP-diacylglycerol <=> Phosphatidylserine. CDP-diacylglycerol + L-Serine <=> CMP + Phosphatidylserine (R01800, EC 2.7.8.8). Catalysed by CDP-diacylglycerol---serine O-phosphatidyltransferase: pssA (LFWB_5310).
Step 3: Phosphatidylserine <=> Phosphatidylethanolamine. Phosphatidylserine <=> Phosphatidylethanolamine + CO2 (R02055, EC 4.1.1.65). Catalysed by phosphatidylserine decarboxylase: psd (LFWB_5320).

## Phosphate acetyltransferase-acetate kinase pathway, acetyl-CoA => acetate (module M00579, complete in this genome)
Step 1: Acetyl-CoA <=> Acetyl phosphate. Acetyl-CoA + Orthophosphate <=> CoA + Acetyl phosphate (R00230, EC 2.3.1.8). Catalysed by putative phosphotransacetylase: pduL (LFWB_6850).
Step 2: Acetyl phosphate <=> Acetate. ATP + Acetate <=> ADP + Acetyl phosphate (R00315, EC 2.7.2.1). Catalysed by acetate kinase: ackA (LFWB_6210).

## Glycolysis (Embden-Meyerhof pathway), glucose => pyruvate (module M00001, partly present)
Step 1: alpha-D-Glucose <=> alpha-D-Glucose 6-phosphate. Reaction R01786 or R02189 or R09085. No gene is listed for this step.
Step 2: alpha-D-Glucose 6-phosphate <=> D-Fructose 6-phosphate (R13199, EC 5.3.1.9). Catalysed by glucose-6-phosphate isomerase: pgi (LFWB_1700).
Step 3: D-Fructose 6-phosphate <=> D-Fructose 1,6-bisphosphate. ATP + D-Fructose 6-phosphate <=> ADP + D-Fructose 1,6-bisphosphate (R00756, EC 2.7.1.11). Catalysed by 6-phosphofructokinase 1: pfkA (LFWB_1680).
Step 4: D-Fructose 1,6-bisphosphate <=> Glycerone phosphate + D-Glyceraldehyde 3-phosphate (R01068, EC 4.1.2.13). Catalysed by fructose-bisphosphate aldolase, class II: fbaA (LFWB_1710).
Step 5: Glycerone phosphate <=> D-Glyceraldehyde 3-phosphate. Reaction R01015 (tpiA), as in step 1 of module M00002.
Step 6: D-Glyceraldehyde 3-phosphate <=> 3-Phospho-D-glyceroyl phosphate. Reaction R01061 (gapA), as in step 2 of module M00002.
Step 7: 3-Phospho-D-glyceroyl phosphate <=> 3-Phospho-D-glycerate. Reaction R01512 (pgk), as in step 3 of module M00002.
Step 8: 3-Phospho-D-glycerate <=> 2-Phospho-D-glycerate. Reaction R01518 (gpmI), as in step 4 of module M00002.
Step 9: 2-Phospho-D-glycerate <=> Phosphoenolpyruvate. Reaction R00658 (eno), as in step 5 of module M00002.
Step 10: Phosphoenolpyruvate <=> Pyruvate. Reaction R00200 (pyk), as in step 6 of module M00002.

## Deoxyribonucleotide biosynthesis, ADP/GDP/CDP/UDP => dATP/dGTP/dCTP/dUTP (module M00053, partly present)
Step 1: ADP <=> dADP. dADP + Thioredoxin disulfide + H2O <=> Thioredoxin + ADP (R02017, EC 1.17.4.1). Catalysed by ribonucleoside-diphosphate reductase alpha chain: nrdA (LFWB_7420); ribonucleoside-diphosphate reductase beta chain: nrdF (LFWB_1920).
Step 2: dADP <=> dATP. Reaction R01137. No gene is listed for this step.
Step 3: New starting compound: GDP <=> dGDP. dGDP + Thioredoxin disulfide + H2O <=> GDP + Thioredoxin (R02019, EC 1.17.4.1). Catalysed by ribonucleoside-diphosphate reductase alpha chain: nrdA; ribonucleoside-diphosphate reductase beta chain: nrdF.
Step 4: dGDP <=> dGTP. Reaction R01857. No gene is listed for this step.
Step 5: New starting compound: CDP <=> dCDP. dCDP + Thioredoxin disulfide + H2O <=> Thioredoxin + CDP (R02024, EC 1.17.4.1). Catalysed by ribonucleoside-diphosphate reductase alpha chain: nrdA; ribonucleoside-diphosphate reductase beta chain: nrdF.
Step 6: dCDP <=> dCTP. Reaction R02326. No gene is listed for this step.
Step 7: New starting compound: UDP <=> dUDP. dUDP + Thioredoxin disulfide + H2O <=> Thioredoxin + UDP (R02018, EC 1.17.4.1). Catalysed by ribonucleoside-diphosphate reductase alpha chain: nrdA; ribonucleoside-diphosphate reductase beta chain: nrdF.
Step 8: dUDP <=> dUTP. Reaction R02331. No gene is listed for this step.

## Pyrimidine deoxyribonucleotide biosynthesis, UDP => dTTP (module M00938, partly present)
Step 1: UDP <=> dUDP. Reaction R02018 (nrdA, nrdF), as in step 7 of module M00053.
Step 2: dUDP <=> dUTP. Reaction R02331. No gene is listed for this step.
Step 3: dUTP <=> dUMP. dUTP + H2O <=> dUMP + Diphosphate (R02100, EC 3.6.1.23). Catalysed by dUTP diphosphatase: dut (LFWB_5760).
Step 4: dUMP <=> dTMP. dUMP + 5,10-Methylenetetrahydrofolate <=> Dihydrofolate + dTMP (R02101, EC 2.1.1.45). Catalysed by thymidylate synthase: thyA (LFWB_6220).
Step 5: dTMP <=> dTDP. ATP + dTMP <=> ADP + dTDP (R02094, EC 2.7.4.9). Catalysed by dTMP kinase: tmk (LFWB_0400), tmk (LFWB_0660), tmk (LFWB_1490), tmk (LFWB_2390), tmk (LFWB_3040), tmk (LFWB_3320), tmk (LFWB_4330), tmk (LFWB_4610), tmk (LFWB_5060), tmk (LFWB_5510), tmk (LFWB_5840), tmk (LFWB_7230).
Step 6: dTDP <=> dTTP. Reaction R02093. No gene is listed for this step.

## Pyrimidine ribonucleotide biosynthesis, UMP => UDP/UTP,CDP/CTP (module M00052, partly present)
Step 1: UMP <=> UDP. ATP + UMP <=> ADP + UDP (R00158, EC 2.7.4.22). Catalysed by uridylate kinase: pyrH (LFWB_5730).
Step 2: UDP <=> UTP. Reaction R00156. No gene is listed for this step.
Step 3: UTP <=> CTP. ATP + UTP + Ammonia <=> ADP + Orthophosphate + CTP (R00571, EC 6.3.4.2). Catalysed by CTP synthase: pyrG (LFWB_5330). Alternatively: ATP + UTP + L-Glutamine + H2O <=> ADP + Orthophosphate + CTP + L-Glutamate (R00573, EC 6.3.4.2). Catalysed by CTP synthase: pyrG.
Step 4: CTP <=> CDP. Reaction R00570. No gene is listed for this step.

## Further reactions
- D-Erythrose 4-phosphate + Glycerone phosphate <=> Sedoheptulose 1,7-bisphosphate. Sedoheptulose 1,7-bisphosphate <=> Glycerone phosphate + D-Erythrose 4-phosphate (R01829, EC 4.1.2.13). Catalysed by fructose-bisphosphate aldolase, class II: fbaA.
- Dihydrofolate <=> Tetrahydrofolate. Tetrahydrofolate + NAD+ <=> Dihydrofolate + NADH + H+ (R00936, EC 1.5.1.3). Catalysed by dihydrofolate reductase: folA (LFWB_6230).
- Dihydrofolate <=> Tetrahydrofolate. Tetrahydrofolate + NADP+ <=> Dihydrofolate + NADPH + H+ (R00939, EC 1.5.1.3). Catalysed by dihydrofolate reductase: folA.
- L-Methionine <=> S-Adenosyl-L-methionine. Orthophosphate + Diphosphate + S-Adenosyl-L-methionine <=> ATP + L-Methionine + H2O (R00177, EC 2.5.1.6). Catalysed by S-adenosylmethionine synthetase: metK (LFWB_2610).
- Glycine <=> L-Serine. 5,10-Methylenetetrahydrofolate + Glycine + H2O <=> Tetrahydrofolate + L-Serine (R00945, EC 2.1.2.1). Catalysed by glycine hydroxymethyltransferase: glyA (LFWB_6610).
- alpha-D-Glucose 6-phosphate <=> beta-D-Glucose 6-phosphate (R02739, EC 5.3.1.9). Catalysed by glucose-6-phosphate isomerase: pgi.
- L-Glutamate <=> L-Glutamyl-tRNA(Glu). tRNA(Glu) + L-Glutamate + ATP <=> L-Glutamyl-tRNA(Glu) + Diphosphate + AMP (R05578, EC 6.1.1.17). Catalysed by glutamyl-tRNA synthetase: gltX (LFWB_2880).
- Glycine <=> Ammonia. Glycine + Tetrahydrofolate + NAD+ <=> 5,10-Methylenetetrahydrofolate + Ammonia + CO2 + NADH + H+ (R01221, EC 1.4.1.27). Catalysed by dihydrolipoyl dehydrogenase: pdhD (LFWB_0820).
- Enzyme N6-(dihydrolipoyl)lysine <=> Enzyme N6-(lipoyl)lysine. Enzyme N6-(dihydrolipoyl)lysine + NAD+ <=> Enzyme N6-(lipoyl)lysine + NADH + H+ (R07618, EC 1.8.1.4). Catalysed by dihydrolipoyl dehydrogenase: pdhD.
- Anthraniloyl-CoA <=> 2-Methylquinolin-4-ol. Anthraniloyl-CoA + 2 Malonyl-CoA <=> 2-Methylquinolin-4-ol + 3 CO2 + 3 CoA (R12049, EC 2.3.1.-). Catalysed by acyl carrier protein: acpP (LFWB_2010).
- 2-Dehydro-3-deoxy-6-phospho-D-gluconate <=> D-Glyceraldehyde 3-phosphate + Pyruvate (R05605, EC 4.1.2.14). Catalysed by 2-dehydro-3-deoxyphosphogluconate aldolase / (4S)-4-hydroxy-2-oxoglutarate aldolase: eda (LFWB_1250).
- Thiamin monophosphate <=> Thiamine. Thiamin monophosphate + H2O <=> Thiamine + Orthophosphate (R02135, EC 3.1.3.100). Catalysed by ribosome biogenesis GTPase / thiamine phosphate phosphatase: engC (LFWB_7030).
- AMP <=> ADP. ATP + AMP <=> 2 ADP (R00127, EC 2.7.4.3). Catalysed by adenylate kinase: adk (LFWB_4910).
- GMP <=> GDP. ATP + GMP <=> ADP + GDP (R00332, EC 2.7.4.8). Catalysed by guanylate kinase: gmk (LFWB_2030).
- Dihydrolipoylprotein <=> Lipoylprotein. Dihydrolipoylprotein + NAD+ <=> Lipoylprotein + NADH + H+ (R03815, EC 1.8.1.4). Catalysed by dihydrolipoyl dehydrogenase: pdhD.
- 1-Acyl-sn-glycerol 3-phosphate <=> Phosphatidate. Phosphatidate + CoA <=> 1-Acyl-sn-glycerol 3-phosphate + Acyl-CoA (R02241, EC 2.3.1.51). Catalysed by 1-acyl-sn-glycerol-3-phosphate acyltransferase: plsC (LFWB_6240).
- 2-Oxoadipate <=> Glutaryl-CoA. 2-Oxoadipate + CoA + NAD+ <=> Glutaryl-CoA + CO2 + NADH + H+ (R01933, EC 1.2.1.-). Catalysed by dihydrolipoyl dehydrogenase: pdhD.
- Octanoic acid <=> [Lipoyl-carrier protein E2]-N6-octanoyl-L-lysine. ATP + Octanoic acid + Lipoyl-carrier protein E2 <=> [Lipoyl-carrier protein E2]-N6-octanoyl-L-lysine + AMP + Diphosphate (R12429, EC 6.3.1.20). Catalysed by lipoate---protein ligase: lplA (LFWB_0230).
- CoA <=> Acyl-carrier protein. CoA + Apo-[acyl-carrier protein] <=> Adenosine 3',5'-bisphosphate + Acyl-carrier protein (R01625, EC 2.7.8.7). Catalysed by holo-[acyl-carrier protein] synthase: acpS (LFWB_0850).
- Propanoyl-CoA <=> Propanoyl phosphate. Propanoyl-CoA + Orthophosphate <=> Propanoyl phosphate + CoA (R00921, EC 2.3.1.8). Catalysed by putative phosphotransacetylase: pduL.
- Pyruvate <=> Acetyl-CoA. Pyruvate + CoA + NAD+ <=> Acetyl-CoA + CO2 + NADH + H+ (R00209, EC 1.2.1.104). Catalysed by pyruvate dehydrogenase E1 component subunit alpha: pdhA (LFWB_0780); pyruvate dehydrogenase E1 component subunit beta: pdhB (LFWB_0790); dihydrolipoyl dehydrogenase: pdhD; pyruvate dehydrogenase E2 component (dihydrolipoyllysine-residue acetyltransferase): pdhC (LFWB_0810).
- Phosphoenolpyruvate <=> Pyruvate. Nucleoside triphosphate + Pyruvate <=> NDP + Phosphoenolpyruvate (R02320, EC 2.7.1.40). Catalysed by pyruvate kinase: pyk.
- 2-Oxoglutarate <=> Succinyl-CoA. 2-Oxoglutarate + CoA + NAD+ <=> Succinyl-CoA + CO2 + NADH + H+ (R08549, EC 1.2.1.105). Catalysed by dihydrolipoyl dehydrogenase: pdhD.
- GTP <=> Guanosine 3'-diphosphate 5'-triphosphate. ATP + GTP <=> AMP + Guanosine 3'-diphosphate 5'-triphosphate (R00429, EC 2.7.6.5). Catalysed by GTP diphosphokinase / guanosine-3',5'-bis(diphosphate) 3'-diphosphatase: spoT (LFWB_4790).
- Guanosine 3',5'-bis(diphosphate) <=> GDP. Guanosine 3',5'-bis(diphosphate) + H2O <=> GDP + Diphosphate (R00336, EC 3.1.7.2). Catalysed by GTP diphosphokinase / guanosine-3',5'-bis(diphosphate) 3'-diphosphatase: spoT.
- GDP <=> GTP. GTP + Pyruvate <=> GDP + Phosphoenolpyruvate (R00430, EC 2.7.1.40). Catalysed by pyruvate kinase: pyk.
- Dihydrofolate <=> Folate. Dihydrofolate + NAD+ <=> Folate + NADH + H+ (R02235, EC 1.5.1.3). Catalysed by dihydrofolate reductase: folA.
- Folate <=> Tetrahydrofolate. Tetrahydrofolate + 2 NAD+ <=> Folate + 2 NADH + 2 H+ (R00937, EC 1.5.1.3). Catalysed by dihydrofolate reductase: folA.
- Folate <=> Tetrahydrofolate. Tetrahydrofolate + 2 NADP+ <=> Folate + 2 NADPH + 2 H+ (R00940, EC 1.5.1.3). Catalysed by dihydrofolate reductase: folA.
- Dihydrofolate <=> Folate. Dihydrofolate + NADP+ <=> Folate + NADPH + H+ (R02236, EC 1.5.1.3). Catalysed by dihydrofolate reductase: folA.
- dATP <=> dADP. dATP + Pyruvate <=> dADP + Phosphoenolpyruvate (R01138, EC 2.7.1.40). Catalysed by pyruvate kinase: pyk.
- dADP <=> dAMP. ATP + dAMP <=> ADP + dADP (R01547, EC 2.7.4.3). Catalysed by adenylate kinase: adk.
- Dimethylallyl diphosphate <=> tRNA containing 6-isopentenyladenosine. Dimethylallyl diphosphate + tRNA adenine <=> Diphosphate + tRNA containing 6-isopentenyladenosine (R01122, EC 2.5.1.75). Catalysed by tRNA dimethylallyltransferase: miaA (LFWB_3720), miaA (LFWB_3930).
- D-Fructose 1-phosphate <=> Glycerone phosphate. D-Fructose 1-phosphate <=> Glycerone phosphate + D-Glyceraldehyde (R02568, EC 4.1.2.13). Catalysed by fructose-bisphosphate aldolase, class II: fbaA.
- dUDP <=> dUMP. ATP + dUMP <=> ADP + dUDP (R02098, EC 2.7.4.9). Catalysed by dTMP kinase: tmk.
- L-Serine <=> 5,10-Methylenetetrahydromethanopterin. L-Serine + 5,6,7,8-Tetrahydromethanopterin <=> 5,10-Methylenetetrahydromethanopterin + Glycine + H2O (R09099, EC 2.1.2.1). Catalysed by glycine hydroxymethyltransferase: glyA.
- Thiamin diphosphate <=> Thiamin monophosphate. Thiamin diphosphate + H2O <=> Thiamin monophosphate + Orthophosphate (R00615, EC 3.6.1.-). Catalysed by ribosome biogenesis GTPase / thiamine phosphate phosphatase: engC.
- Thiamin diphosphate <=> Thiamin triphosphate. Thiamin diphosphate + ADP <=> Thiamin triphosphate + AMP (R11319, EC 2.7.4.3). Catalysed by adenylate kinase: adk.
- dGDP <=> dGTP. dGTP + Pyruvate <=> dGDP + Phosphoenolpyruvate (R01858, EC 2.7.1.40). Catalysed by pyruvate kinase: pyk.
- dGDP <=> dGMP. ATP + dGMP <=> ADP + dGDP (R02090, EC 2.7.4.8). Catalysed by guanylate kinase: gmk.
- Thymidine <=> dTMP. ATP + Thymidine <=> ADP + dTMP (R01567, EC 2.7.1.21). Catalysed by thymidine kinase: tdk (LFWB_6630).
- Tetrahydrobiopterin <=> 7,8-Dihydrobiopterin. Tetrahydrobiopterin + NADP+ <=> 7,8-Dihydrobiopterin + NADPH + H+ (R11765, EC 1.5.1.3). Catalysed by dihydrofolate reductase: folA.
- Propanoate <=> Propanoyl phosphate. ATP + Propanoate <=> ADP + Propanoyl phosphate (R01353, EC 2.7.2.1). Catalysed by acetate kinase: ackA.
- D-Tagatose 6-phosphate <=> D-Tagatose 1,6-bisphosphate. D-Tagatose 6-phosphate + ATP <=> D-Tagatose 1,6-bisphosphate + ADP (R03236, EC 2.7.1.11). Catalysed by 6-phosphofructokinase 1: pfkA.
- D-Tagatose 6-phosphate <=> D-Tagatose 1,6-bisphosphate. CTP + D-Tagatose 6-phosphate <=> CDP + D-Tagatose 1,6-bisphosphate (R03237, EC 2.7.1.11). Catalysed by 6-phosphofructokinase 1: pfkA.
- D-Tagatose 6-phosphate <=> D-Tagatose 1,6-bisphosphate. UTP + D-Tagatose 6-phosphate <=> UDP + D-Tagatose 1,6-bisphosphate (R03238, EC 2.7.1.11). Catalysed by 6-phosphofructokinase 1: pfkA.
- D-Tagatose 6-phosphate <=> D-Tagatose 1,6-bisphosphate. ITP + D-Tagatose 6-phosphate <=> IDP + D-Tagatose 1,6-bisphosphate (R03239, EC 2.7.1.11). Catalysed by 6-phosphofructokinase 1: pfkA.
- 3'-Phosphoadenylyl sulfate <=> Adenylyl sulfate. 3'-Phosphoadenylyl sulfate + H2O <=> Adenylyl sulfate + Orthophosphate (R00508, EC 3.1.3.7). Catalysed by bifunctional oligoribonuclease and PAP phosphatase NrnA: nrnA (LFWB_7350).
- sn-Glycerol 3-phosphate <=> Glycerone phosphate. sn-Glycerol 3-phosphate + NAD+ <=> Glycerone phosphate + NADH + H+ (R00842, EC 1.1.1.94). Catalysed by glycerol-3-phosphate dehydrogenase (NAD(P)+): gpsA (LFWB_1780).
- sn-Glycerol 3-phosphate <=> Glycerone phosphate. sn-Glycerol 3-phosphate + NADP+ <=> Glycerone phosphate + NADPH + H+ (R00844, EC 1.1.1.94). Catalysed by glycerol-3-phosphate dehydrogenase (NAD(P)+): gpsA.
- sn-Glycerol 3-phosphate <=> 1-Acyl-sn-glycerol 3-phosphate. Acyl phosphate + sn-Glycerol 3-phosphate <=> 1-Acyl-sn-glycerol 3-phosphate + Orthophosphate (R12241, EC 2.3.1.275). Catalysed by acyl phosphate:glycerol-3-phosphate acyltransferase: plsY (LFWB_1830).
- 1,2-Diacyl-sn-glycerol <=> 1,2-Diacyl-3-alpha-D-glucosyl-sn-glycerol. UDP-glucose + 1,2-Diacyl-sn-glycerol <=> UDP + 1,2-Diacyl-3-alpha-D-glucosyl-sn-glycerol (R10850, EC 2.4.1.337). Catalysed by 1,2-diacylglycerol 3-alpha-glucosyltransferase: mgs (LFWB_6350).
- CDP-diacylglycerol <=> Phosphatidylglycerophosphate. CDP-diacylglycerol + sn-Glycerol 3-phosphate <=> CMP + Phosphatidylglycerophosphate (R01801, EC 2.7.8.5). Catalysed by CDP-diacylglycerol---glycerol-3-phosphate 3-phosphatidyltransferase: pgsA (LFWB_1940).
- Phosphatidylglycerophosphate <=> Phosphatidylglycerol. Phosphatidylglycerophosphate + H2O <=> Phosphatidylglycerol + Orthophosphate (R02029, EC 3.1.3.27). Catalysed by phosphatidylglycerophosphatase: LFWB_0930.
- D-Glucose 6-phosphate <=> D-Fructose 6-phosphate (R00771, EC 5.3.1.9). Catalysed by glucose-6-phosphate isomerase: pgi.
- Cys-Gly <=> Glycine + L-Cysteine. Cys-Gly + H2O <=> L-Cysteine + Glycine (R00899, EC 3.4.11.1). Catalysed by leucyl aminopeptidase: pepA (LFWB_0160).
- R-S-Cysteinylglycine <=> S-Substituted L-cysteine. R-S-Cysteinylglycine + H2O <=> S-Substituted L-cysteine + Glycine (R04951, EC 3.4.11.1). Catalysed by leucyl aminopeptidase: pepA.
- 4-Hydroxy-2-oxoglutarate <=> Glyoxylate. 4-Hydroxy-2-oxoglutarate <=> Pyruvate + Glyoxylate (R00470, EC 4.1.3.42). Catalysed by 2-dehydro-3-deoxyphosphogluconate aldolase / (4S)-4-hydroxy-2-oxoglutarate aldolase: eda.
- Deoxyuridine <=> dUMP. ATP + Deoxyuridine <=> ADP + dUMP (R02099, EC 2.7.1.21). Catalysed by thymidine kinase: tdk.
- beta-D-Fructose 6-phosphate <=> alpha-D-Glucose 6-phosphate. alpha-D-Glucose 6-phosphate <=> beta-D-Fructose 6-phosphate (R02740, EC 5.3.1.9). Catalysed by glucose-6-phosphate isomerase: pgi.
- 2',3'-Cyclic AMP <=> 3'-AMP. 2',3'-Cyclic AMP + H2O <=> 3'-AMP (R03537, EC 3.1.4.16). Catalysed by 2',3'-cyclic-nucleotide 2'-phosphodiesterase: LFWB_3920.
- 2',3'-Cyclic UMP <=> 3'-UMP. 2',3'-Cyclic UMP + H2O <=> 3'-UMP (R03538, EC 3.1.4.16). Catalysed by 2',3'-cyclic-nucleotide 2'-phosphodiesterase: LFWB_3920.
- L-Selenocysteine <=> L-Alanine + Hydrogen selenide. L-Selenocysteine + Reduced acceptor <=> Hydrogen selenide + L-Alanine + Acceptor (R03599, EC 4.4.1.16). Catalysed by cysteine desulfurase / selenocysteine lyase: sufS (LFWB_6020).
- Glutaminyl-tRNA <=> L-Glutamine. ATP + L-Glutamine + tRNA(Gln) <=> AMP + Diphosphate + Glutaminyl-tRNA (R03652, EC 6.1.1.18). Catalysed by glutaminyl-tRNA synthetase: glnS (LFWB_1330).
- 2',3'-Cyclic CMP <=> 3'-CMP. 2',3'-Cyclic CMP + H2O <=> 3'-CMP (R03929, EC 3.1.4.16). Catalysed by 2',3'-cyclic-nucleotide 2'-phosphodiesterase: LFWB_3920.
- L-Selenomethionine <=> Selenomethionyl-tRNA(Met). ATP + L-Selenomethionine + tRNA(Met) <=> AMP + Diphosphate + Selenomethionyl-tRNA(Met) (R04773, EC 6.1.1.10). Catalysed by methionyl-tRNA synthetase: metG (LFWB_2420).
- 2',3'-Cyclic GMP <=> Guanosine 3'-phosphate. 2',3'-Cyclic GMP + H2O <=> Guanosine 3'-phosphate (R05135, EC 3.1.4.16). Catalysed by 2',3'-cyclic-nucleotide 2'-phosphodiesterase: LFWB_3920.
- (R)-Lipoate <=> Lipoyl-AMP. ATP + (R)-Lipoate <=> Diphosphate + Lipoyl-AMP (R07770, EC 6.3.1.20). Catalysed by lipoate---protein ligase: lplA.
- (R)-Lipoate <=> Enzyme N6-(lipoyl)lysine. ATP + (R)-Lipoate + [Lipoyl-carrier protein]-L-lysine <=> Protein N6-(lipoyl)lysine + AMP + Diphosphate (R11143, EC 6.3.1.20). Catalysed by lipoate---protein ligase: lplA.
- Acyl-[acyl-carrier protein] <=> Acyl phosphate. Acyl-[acyl-carrier protein] + Orthophosphate <=> Acyl phosphate + Acyl-carrier protein (R12240, EC 2.3.1.274). Catalysed by phosphate acyltransferase: plsX (LFWB_2520).
- (R)-Lipoate <=> Lipoylprotein. ATP + (R)-Lipoate + Glycine cleavage system H <=> Lipoylprotein + AMP + Diphosphate (R12433, EC 6.3.1.20). Catalysed by lipoate---protein ligase: lplA.
- Dihydrolipoate <=> Dihydrolipoyl-AMP. ATP + Dihydrolipoate <=> Dihydrolipoyl-AMP + Diphosphate (R12434). Catalysed by lipoate---protein ligase: lplA.

## Modules complete in this genome
- Glycolysis, core module involving three-carbon compounds (M00002)
- Phosphate acetyltransferase-acetate kinase pathway, acetyl-CoA => acetate (M00579)
- Pyruvate oxidation, pyruvate => acetyl-CoA (M00307)
- Phosphatidylethanolamine (PE) biosynthesis, PA => PS => PE (M00093)
